Pathway: Lipoic acid metabolism - Mycoplasmoides gallisepticum F
KEGG pathway mgf00785
Organism: Mycoplasmoides gallisepticum F (Prokaryotes > Bacteria > Mycoplasmatota > Mycoplasmoides)
Derived from the reference map by orthology, which does not show that the pathway is active here.
Class: Metabolism > Metabolism of cofactors and vitamins

[Pyruvate oxidation, pyruvate => acetyl-CoA (module M00307, complete in this genome)]
1. Pyruvate + Thiamin diphosphate => 2-(alpha-Hydroxyethyl)thiamine diphosphate. Pyruvate + Thiamin diphosphate <=> 2-(alpha-Hydroxyethyl)thiamine diphosphate + CO2 (R00014, EC 1.2.4.1). Catalysed by pyruvate dehydrogenase E1 component subunit alpha: acoA (MGF_2578); pyruvate dehydrogenase E1 component subunit beta: acoB (MGF_2585).
2. 2-(alpha-Hydroxyethyl)thiamine diphosphate + Enzyme N6-(lipoyl)lysine <=> [Dihydrolipoyllysine-residue acetyltransferase] S-acetyldihydrolipoyllysine + Thiamin diphosphate (R03270, EC 1.2.4.1). Catalysed by pyruvate dehydrogenase E1 component subunit alpha: acoA; pyruvate dehydrogenase E1 component subunit beta: acoB.
3. [Dihydrolipoyllysine-residue acetyltransferase] S-acetyldihydrolipoyllysine => Acetyl-CoA + Enzyme N6-(dihydrolipoyl)lysine. Acetyl-CoA + Enzyme N6-(dihydrolipoyl)lysine <=> CoA + [Dihydrolipoyllysine-residue acetyltransferase] S-acetyldihydrolipoyllysine (R02569, EC 2.3.1.12). Catalysed by pyruvate dehydrogenase E2 component (dihydrolipoyllysine-residue acetyltransferase): aceF (MGF_2592).
  Alternative to steps 1-3: Pyruvate => Acetyl-CoA. Pyruvate + CoA + NAD+ <=> Acetyl-CoA + CO2 + NADH + H+ (R00209, EC 1.2.1.104). Catalysed by pyruvate dehydrogenase E1 component subunit alpha: acoA; pyruvate dehydrogenase E1 component subunit beta: acoB; dihydrolipoyl dehydrogenase: lpd (MGF_2598); pyruvate dehydrogenase E2 component (dihydrolipoyllysine-residue acetyltransferase): aceF.
4. Enzyme N6-(dihydrolipoyl)lysine <=> Enzyme N6-(lipoyl)lysine. Enzyme N6-(dihydrolipoyl)lysine + NAD+ <=> Enzyme N6-(lipoyl)lysine + NADH + H+ (R07618, EC 1.8.1.4). Catalysed by dihydrolipoyl dehydrogenase: lpd.

[Further reactions]
  Dihydrolipoylprotein <=> Lipoylprotein. Dihydrolipoylprotein + NAD+ <=> Lipoylprotein + NADH + H+ (R03815, EC 1.8.1.4). Catalysed by dihydrolipoyl dehydrogenase: lpd.
  (R)-Lipoate => Lipoyl-AMP. ATP + (R)-Lipoate <=> Diphosphate + Lipoyl-AMP (R07770, EC 6.3.1.20). Catalysed by lipoate---protein ligase: lplA (MGF_2607).
  Octanoic acid => [Lipoyl-carrier protein E2]-N6-octanoyl-L-lysine. ATP + Octanoic acid + Lipoyl-carrier protein E2 <=> [Lipoyl-carrier protein E2]-N6-octanoyl-L-lysine + AMP + Diphosphate (R12429, EC 6.3.1.20). Catalysed by lipoate---protein ligase: lplA.
  (R)-Lipoate => Lipoylprotein. ATP + (R)-Lipoate + Glycine cleavage system H <=> Lipoylprotein + AMP + Diphosphate (R12433, EC 6.3.1.20). Catalysed by lipoate---protein ligase: lplA.
  Dihydrolipoate => Dihydrolipoyl-AMP. ATP + Dihydrolipoate <=> Dihydrolipoyl-AMP + Diphosphate (R12434). Catalysed by lipoate---protein ligase: lplA.
  (R)-Lipoate => Enzyme N6-(lipoyl)lysine. ATP + (R)-Lipoate + Lipoyl-carrier protein E2 <=> Enzyme N6-(lipoyl)lysine + AMP + Diphosphate (R12449, EC 6.3.1.20). Catalysed by lipoate---protein ligase: lplA.

[Modules complete in this genome]
  Pyruvate oxidation, pyruvate => acetyl-CoA (M00307)
